# Metabolic pathways - Culex quinquefasciatus (southern house mosquito) (part 8 of 11)
KEGG pathway cqu01100
Organism: Culex quinquefasciatus (southern house mosquito) (Eukaryotes > Animals > Insects > Diptera)
The steps and any description are KEGG's general ones. This genome's genes are matched to them by orthology.

Further reactions
- Cytidine <=> Uridine. Cytidine + H2O <=> Uridine + Ammonia (R01878, EC 3.5.4.5). Catalysed by cytidine deaminase: CpipJ_CPIJ002430.
- Malonate <=> Malonyl-CoA. ATP + Malonate + CoA <=> AMP + Diphosphate + Malonyl-CoA (R12300, EC 6.2.1.76, 6.2.1.-). Catalysed by malonyl-CoA/methylmalonyl-CoA synthetase: CpipJ_CPIJ000791, CpipJ_CPIJ006459.
- Uracil <=> Pseudouridine 5'-phosphate. Uracil + D-Ribose 5-phosphate <=> Pseudouridine 5'-phosphate + H2O (R01055, EC 4.2.1.70). Catalysed by pseudouridylate synthase: CpipJ_CPIJ015379.
- CMP <=> Cytidine. ATP + Cytidine <=> ADP + CMP (R00513, EC 2.7.1.48). Catalysed by uridine kinase: CpipJ_CPIJ012747, CpipJ_CPIJ012981, CpipJ_CPIJ014871, CpipJ_CPIJ017769.
- CMP <=> Cytidine. UTP + Cytidine <=> UDP + CMP (R00516). Catalysed by uridine kinase: CpipJ_CPIJ012747, CpipJ_CPIJ012981, CpipJ_CPIJ014871, CpipJ_CPIJ017769.
- CMP <=> Cytidine. GTP + Cytidine <=> GDP + CMP (R00517, EC 2.7.1.48). Catalysed by uridine kinase: CpipJ_CPIJ012747, CpipJ_CPIJ012981, CpipJ_CPIJ014871, CpipJ_CPIJ017769.
- CMP <=> Cytidine. dATP + Cytidine <=> dADP + CMP (R01548). Catalysed by uridine kinase: CpipJ_CPIJ012747, CpipJ_CPIJ012981, CpipJ_CPIJ014871, CpipJ_CPIJ017769.
- CMP <=> Cytidine. dGTP + Cytidine <=> dGDP + CMP (R02091). Catalysed by uridine kinase: CpipJ_CPIJ012747, CpipJ_CPIJ012981, CpipJ_CPIJ014871, CpipJ_CPIJ017769.
- CMP <=> Cytidine. dCTP + Cytidine <=> dCDP + CMP (R02371). Catalysed by uridine kinase: CpipJ_CPIJ012747, CpipJ_CPIJ012981, CpipJ_CPIJ014871, CpipJ_CPIJ017769.
- CMP <=> Cytidine. dUTP + Cytidine <=> dUDP + CMP (R02372). Catalysed by uridine kinase: CpipJ_CPIJ012747, CpipJ_CPIJ012981, CpipJ_CPIJ014871, CpipJ_CPIJ017769.
- CDP <=> CMP. ATP + CMP <=> ADP + CDP (R00512, EC 2.7.4.14). Catalysed by UMP-CMP kinase: CpipJ_CPIJ007255.
- dUDP <=> dUMP. ATP + dUMP <=> ADP + dUDP (R02098, EC 2.7.4.9). Catalysed by dTMP kinase: CpipJ_CPIJ002320.
- dUMP <=> dCMP. dCMP + H2O <=> dUMP + Ammonia (R01663, EC 3.5.4.12). Catalysed by dCMP deaminase: CpipJ_CPIJ004863.
- D-Proline <=> 1-Pyrroline-2-carboxylate. D-Proline + Oxygen <=> 1-Pyrroline-2-carboxylate + Hydrogen peroxide (R02894, EC 1.4.3.3). Catalysed by D-amino-acid oxidase: CpipJ_CPIJ002817, CpipJ_CPIJ007272, CpipJ_CPIJ007273.
- L-Serine <=> L-Cysteine. L-Serine + Hydrogen sulfide <=> L-Cysteine + H2O (R00891, EC 4.2.1.22). Catalysed by cystathionine beta-synthase: CpipJ_CPIJ012752, CpipJ_CPIJ012753.
- L-Serine <=> 5,10-Methylenetetrahydromethanopterin. L-Serine + 5,6,7,8-Tetrahydromethanopterin <=> 5,10-Methylenetetrahydromethanopterin + Glycine + H2O (R09099, EC 2.1.2.1). Catalysed by glycine hydroxymethyltransferase: CpipJ_CPIJ012332.
- UDP-N-acetyl-alpha-D-glucosamine <=> Chitin. UDP-N-acetyl-alpha-D-glucosamine + Chitin <=> UDP + Chitin (R02335, EC 2.4.1.16). Catalysed by chitin synthase: CpipJ_CPIJ014268, CpipJ_CPIJ014269, CpipJ_CPIJ016255.
- Chitin <=> N-Acetyl-D-glucosamine. Chitin + H2O <=> N-Acetyl-D-glucosamine + Chitin (R01206, EC 3.2.1.14). Catalysed by chitinase: CpipJ_CPIJ000007, CpipJ_CPIJ000008, CpipJ_CPIJ000009, CpipJ_CPIJ000010, CpipJ_CPIJ003702, CpipJ_CPIJ003944, CpipJ_CPIJ004322, CpipJ_CPIJ004564, CpipJ_CPIJ010945, CpipJ_CPIJ011495, CpipJ_CPIJ012134, CpipJ_CPIJ012317, CpipJ_CPIJ013082, CpipJ_CPIJ013083, CpipJ_CPIJ013084, CpipJ_CPIJ017511, CpipJ_CPIJ017831, CpipJ_CPIJ017832, CpipJ_CPIJ019120.
- Chitin <=> Chitobiose. Chitin + H2O <=> Chitobiose + Chitin (R02334, EC 3.2.1.14). Catalysed by chitinase: CpipJ_CPIJ000007, CpipJ_CPIJ000008, CpipJ_CPIJ000009, CpipJ_CPIJ000010, CpipJ_CPIJ003702, CpipJ_CPIJ003944, CpipJ_CPIJ004322, CpipJ_CPIJ004564, CpipJ_CPIJ010945, CpipJ_CPIJ011495, CpipJ_CPIJ012134, CpipJ_CPIJ012317, CpipJ_CPIJ013082, CpipJ_CPIJ013083, CpipJ_CPIJ013084, CpipJ_CPIJ017511, CpipJ_CPIJ017831, CpipJ_CPIJ017832, CpipJ_CPIJ019120.
- Chitobiose <=> N-Acetyl-D-glucosamine. Chitobiose + H2O <=> 2 N-Acetyl-D-glucosamine (R00022, EC 3.2.1.52). Catalysed by hexosaminidase: CpipJ_CPIJ001041, CpipJ_CPIJ013476, CpipJ_CPIJ013477, CpipJ_CPIJ016910, CpipJ_CPIJ016911.
- Uroporphyrinogen I <=> Coproporphyrinogen I. Uroporphyrinogen I <=> Coproporphyrinogen I + 4 CO2 (R04972, EC 4.1.1.37). Catalysed by uroporphyrinogen decarboxylase: CpipJ_CPIJ010693.
- Heme <=> Biliverdin. Heme + 3 [Reduced NADPH---hemoprotein reductase] + 3 Oxygen <=> Biliverdin + CO + Fe2+ + 3 [Oxidized NADPH---hemoprotein reductase] + 3 H2O (R00311, EC 1.14.14.18). Catalysed by heme oxygenase 2: CpipJ_CPIJ007246.
- Heme <=> Cytochrome c. Cytochrome c <=> Apocytochrome c + Heme (R02480, EC 4.4.1.17). Catalysed by cytochrome c heme-lyase: CpipJ_CPIJ002377.
- Heme <=> Heme O. Heme + H2O + trans,trans-Farnesyl diphosphate <=> Heme O + Diphosphate (R07411, EC 2.5.1.141). Catalysed by heme o synthase: CpipJ_CPIJ009365.
- Heme O <=> Heme A. Heme O + H2O + 2 Acceptor <=> Heme A + 2 Reduced acceptor (R07412, EC 1.17.99.9). Catalysed by heme a synthase: CpipJ_CPIJ017747.
- L-Proline <=> Hydroxyproline. L-Proline + 2-Oxoglutarate + Oxygen <=> Hydroxyproline + Succinate + CO2 (R01252, EC 1.14.11.2). Catalysed by prolyl 4-hydroxylase: CpipJ_CPIJ000975, CpipJ_CPIJ017127, CpipJ_CPIJ017128, CpipJ_CPIJ017129, CpipJ_CPIJ017131.
- Hydroxyproline <=> L-1-Pyrroline-3-hydroxy-5-carboxylate. Hydroxyproline + NAD+ <=> L-1-Pyrroline-3-hydroxy-5-carboxylate + NADH + H+ (R03291, EC 1.5.1.2). Catalysed by pyrroline-5-carboxylate reductase: CpipJ_CPIJ000123, CpipJ_CPIJ005082, CpipJ_CPIJ012704.
- Hydroxyproline <=> L-1-Pyrroline-3-hydroxy-5-carboxylate. Hydroxyproline + NADP+ <=> L-1-Pyrroline-3-hydroxy-5-carboxylate + NADPH + H+ (R03293, EC 1.5.1.2). Catalysed by pyrroline-5-carboxylate reductase: CpipJ_CPIJ000123, CpipJ_CPIJ005082, CpipJ_CPIJ012704.
- alpha-D-Ribose 1-phosphate <=> D-Ribose 5-phosphate (R01057, EC 5.4.2.2, 5.4.2.7). Catalysed by phosphoglucomutase: CpipJ_CPIJ005681; phosphoglucomutase / phosphopentomutase: CpipJ_CPIJ017045.
- UMP <=> Uridine. UMP + H2O <=> Uridine + Orthophosphate (R00963, EC 3.1.3.5). Catalysed by 5'-nucleotidase: CpipJ_CPIJ012957, CpipJ_CPIJ014113; 5'-nucleotidase: CpipJ_CPIJ015744.
- UMP <=> Uridine. UTP + Uridine <=> UDP + UMP (R00967). Catalysed by uridine kinase: CpipJ_CPIJ012747, CpipJ_CPIJ012981, CpipJ_CPIJ014871, CpipJ_CPIJ017769.
- UMP <=> Uridine. GTP + Uridine <=> GDP + UMP (R00968, EC 2.7.1.48). Catalysed by uridine kinase: CpipJ_CPIJ012747, CpipJ_CPIJ012981, CpipJ_CPIJ014871, CpipJ_CPIJ017769.
- UMP <=> Uridine. ITP + Uridine <=> IDP + UMP (R00970). Catalysed by uridine kinase: CpipJ_CPIJ012747, CpipJ_CPIJ012981, CpipJ_CPIJ014871, CpipJ_CPIJ017769.
- UMP <=> Uridine. dGTP + Uridine <=> dGDP + UMP (R01880). Catalysed by uridine kinase: CpipJ_CPIJ012747, CpipJ_CPIJ012981, CpipJ_CPIJ014871, CpipJ_CPIJ017769.
- UMP <=> Uridine. dTTP + Uridine <=> dTDP + UMP (R02097). Catalysed by uridine kinase: CpipJ_CPIJ012747, CpipJ_CPIJ012981, CpipJ_CPIJ014871, CpipJ_CPIJ017769.
- UMP <=> Uridine. dCTP + Uridine <=> dCDP + UMP (R02327). Catalysed by uridine kinase: CpipJ_CPIJ012747, CpipJ_CPIJ012981, CpipJ_CPIJ014871, CpipJ_CPIJ017769.
- UMP <=> Uridine. dUTP + Uridine <=> dUDP + UMP (R02332). Catalysed by uridine kinase: CpipJ_CPIJ012747, CpipJ_CPIJ012981, CpipJ_CPIJ014871, CpipJ_CPIJ017769.
- Riboflavin <=> FMN. FMN + H2O <=> Riboflavin + Orthophosphate (R00548, EC 3.1.3.2). Catalysed by low molecular weight phosphotyrosine protein phosphatase: CpipJ_CPIJ001083, CpipJ_CPIJ001084, CpipJ_CPIJ001085, CpipJ_CPIJ008291; lysosomal acid phosphatase: CpipJ_CPIJ004002, CpipJ_CPIJ004003, CpipJ_CPIJ007697, CpipJ_CPIJ008635, CpipJ_CPIJ011317, CpipJ_CPIJ016005.
- Thiamin diphosphate <=> Thiamin monophosphate. Thiamin diphosphate + H2O <=> Thiamin monophosphate + Orthophosphate (R00615, EC 3.6.1.15). Catalysed by nucleoside-triphosphatase: CpipJ_CPIJ007414, CpipJ_CPIJ018409.
- Thiamin diphosphate <=> Thiamin triphosphate. Thiamin diphosphate + ADP <=> Thiamin triphosphate + AMP (R11319, EC 2.7.4.3). Catalysed by adenylate kinase: CpipJ_CPIJ007065, CpipJ_CPIJ014541.
- 1-Phosphatidyl-D-myo-inositol <=> Inositol 1-phosphate. 1-Phosphatidyl-D-myo-inositol + H2O <=> Inositol 1-phosphate + 1,2-Diacyl-sn-glycerol (R03332, EC 3.1.4.11). Catalysed by phosphatidylinositol phospholipase C, gamma-1: CpipJ_CPIJ008193; phosphatidylinositol phospholipase C, beta: CpipJ_CPIJ000778, CpipJ_CPIJ008403; phosphatidylinositol phospholipase C, epsilon: CpipJ_CPIJ018676.
- Inositol 1-phosphate <=> myo-Inositol. Inositol 1-phosphate + H2O <=> myo-Inositol + Orthophosphate (R01185, EC 3.1.3.25). Catalysed by myo-inositol-1(or 4)-monophosphatase: CpipJ_CPIJ016359, CpipJ_CPIJ016640, CpipJ_CPIJ019900, CpipJ_CPIJ019901.
- myo-Inositol + CDP-diacylglycerol <=> 1-Phosphatidyl-D-myo-inositol. CDP-diacylglycerol + myo-Inositol <=> CMP + 1-Phosphatidyl-D-myo-inositol (R01802, EC 2.7.8.11). Catalysed by CDP-diacylglycerol--inositol 3-phosphatidyltransferase: CpipJ_CPIJ003544.
- 1-Phosphatidyl-D-myo-inositol <=> 1-Phosphatidyl-1D-myo-inositol 3-phosphate. ATP + 1-Phosphatidyl-D-myo-inositol <=> ADP + 1-Phosphatidyl-1D-myo-inositol 3-phosphate (R03362, EC 2.7.1.137, 2.7.1.154). Catalysed by phosphatidylinositol 3-kinase: CpipJ_CPIJ002386; phosphatidylinositol-4-phosphate 3-kinase: CpipJ_CPIJ003365.
- 1-Phosphatidyl-D-myo-inositol <=> 1-Phosphatidyl-1D-myo-inositol 3-phosphate. 1-Phosphatidyl-1D-myo-inositol 3-phosphate + H2O <=> 1-Phosphatidyl-D-myo-inositol + Orthophosphate (R03363, EC 3.1.3.67). Catalysed by phosphatidylinositol-3,4,5-trisphosphate 3-phosphatase and dual-specificity protein phosphatase PTEN: CpipJ_CPIJ008808.
- 1-Phosphatidyl-D-myo-inositol <=> 1-Phosphatidyl-1D-myo-inositol 4-phosphate. 1-Phosphatidyl-1D-myo-inositol 4-phosphate + H2O <=> 1-Phosphatidyl-D-myo-inositol + Orthophosphate (R11680, EC 3.1.3.-). Catalysed by phosphatidylinositol 4-phosphatase: CpipJ_CPIJ011522; phosphatidylinositol 4-phosphatase: CpipJ_CPIJ009674, CpipJ_CPIJ009675.
- 1-Phosphatidyl-1D-myo-inositol 4-phosphate <=> 1-Phosphatidyl-D-myo-inositol 4,5-bisphosphate. 1-Phosphatidyl-D-myo-inositol 4,5-bisphosphate + H2O <=> 1-Phosphatidyl-1D-myo-inositol 4-phosphate + Orthophosphate (R04404, EC 3.1.3.36). Catalysed by inositol polyphosphate 5-phosphatase INPP5B/F: CpipJ_CPIJ010212; inositol polyphosphate 5-phosphatase INPP5E: CpipJ_CPIJ002259; synaptojanin: CpipJ_CPIJ002194.
- 1-Phosphatidyl-1D-myo-inositol 4-phosphate <=> 1-Phosphatidyl-1D-myo-inositol 3,4-bisphosphate. ATP + 1-Phosphatidyl-1D-myo-inositol 4-phosphate <=> ADP + 1-Phosphatidyl-1D-myo-inositol 3,4-bisphosphate (R05795, EC 2.7.1.154). Catalysed by phosphatidylinositol-4-phosphate 3-kinase: CpipJ_CPIJ003365.
- 1-Phosphatidyl-1D-myo-inositol 3,4-bisphosphate <=> 1-Phosphatidyl-1D-myo-inositol 3-phosphate. 1-Phosphatidyl-1D-myo-inositol 3,4-bisphosphate + H2O <=> 1-Phosphatidyl-1D-myo-inositol 3-phosphate + Orthophosphate (R07299, EC 3.1.3.66). Catalysed by inositol polyphosphate-4-phosphatase: CpipJ_CPIJ018996.
- (GlcN)1 (Ino(acyl)-P)1 (Man)3 (EtN)1 (P)1 <=> (GlcN)1 (Ino(acyl)-P)1 (Man)4 (EtN)1 (P)1. Dolichyl phosphate D-mannose + G00149 <=> Dolichyl phosphate + G00140 (R07129, EC 2.4.1.-). Catalysed by GPI mannosyltransferase 4: CpipJ_CPIJ002788.
- (GlcN)1 (Ino(acyl)-P)1 (Man)4 (EtN)1 (P)1 <=> (GlcN)1 (Ino(acyl)-P)1 (Man)4 (EtN)2 (P)2. Phosphatidylethanolamine + G00140 <=> 1,2-Diacyl-sn-glycerol + G00141 (R05923, EC 2.7.-.-). Catalysed by GPI ethanolamine phosphate transferase 2/3 subunit F: CpipJ_CPIJ011253, CpipJ_CPIJ019240; GPI ethanolamine phosphate transferase 3 subunit O: CpipJ_CPIJ010661.
- (GlcN)1 (Ino(acyl)-P)1 (Man)4 (EtN)2 (P)2 <=> (GlcN)1 (Ino(acyl)-P)1 (Man)4 (EtN)3 (P)3. Phosphatidylethanolamine + G00141 <=> 1,2-Diacyl-sn-glycerol + G00151 (R05924, EC 2.7.-.-). Catalysed by GPI ethanolamine phosphate transferase 2/3 subunit F: CpipJ_CPIJ011253, CpipJ_CPIJ019240; ethanolamine phosphate transferase 2 subunit G: CpipJ_CPIJ010889, CpipJ_CPIJ010890.
- 2-Polyprenyl-6-methoxyphenol <=> 2-Polyprenyl-6-methoxy-1,4-benzoquinone. 2-Polyprenyl-6-methoxyphenol + Oxygen <=> 2-Polyprenyl-6-methoxy-1,4-benzoquinone + H2O (R08773, EC 1.14.13.-). Catalysed by 4-hydroxy-3-polyprenylbenzoate 5-hydroxylase / 2-methoxy-6-polyprenylphenol 4-hydroxylase: CpipJ_CPIJ010620.
- 2-Polyprenyl-6-methoxy-1,4-benzoquinone <=> 2-Polyprenyl-3-methyl-6-methoxy-1,4-benzoquinone. 2-Polyprenyl-6-methoxy-1,4-benzoquinone + S-Adenosyl-L-methionine <=> 2-Polyprenyl-3-methyl-6-methoxy-1,4-benzoquinone + S-Adenosyl-L-homocysteine (R08774). Catalysed by 2-methoxy-6-polyprenyl-1,4-benzoquinol methylase: CpipJ_CPIJ000693.
- L-Homocysteine <=> L-Methionine. S-Methyl-L-methionine + L-Homocysteine <=> 2 L-Methionine (R11063, EC 2.1.1.10). Catalysed by homocysteine S-methyltransferase: CpipJ_CPIJ008869.
- Sucrose <=> D-Glucose + D-Fructose. Sucrose + H2O <=> D-Fructose + D-Glucose (R00801, EC 3.2.1.20). Catalysed by alpha-glucosidase: CpipJ_CPIJ005208, CpipJ_CPIJ005212, CpipJ_CPIJ010128, CpipJ_CPIJ010843, CpipJ_CPIJ013169, CpipJ_CPIJ013172, CpipJ_CPIJ016362, CpipJ_CPIJ018570, CpipJ_CPIJ019692, CpipJ_CPIJ019784.
- alpha,alpha-Trehalose <=> D-Glucose. alpha,alpha-Trehalose + H2O <=> 2 D-Glucose (R00010, EC 3.2.1.28). Catalysed by alpha,alpha-trehalase: CpipJ_CPIJ006199, CpipJ_CPIJ017949.
- UDP-glucose <=> alpha,alpha'-Trehalose 6-phosphate. UDP-glucose + alpha-D-Glucose 6-phosphate <=> UDP + alpha,alpha'-Trehalose 6-phosphate (R02737, EC 2.4.1.15). Catalysed by trehalose 6-phosphate synthase/phosphatase: CpipJ_CPIJ009404.
- alpha,alpha'-Trehalose 6-phosphate <=> alpha,alpha-Trehalose. alpha,alpha'-Trehalose 6-phosphate + H2O <=> alpha,alpha-Trehalose + Orthophosphate (R02778, EC 3.1.3.12). Catalysed by trehalose 6-phosphate phosphatase: CpipJ_CPIJ009402; trehalose 6-phosphate synthase/phosphatase: CpipJ_CPIJ009404.
- UDP-glucuronate <=> D-Glucuronate. UDP-glucuronate + H2O <=> UDP + D-Glucuronate (R08615, EC 2.4.1.17). Catalysed by glucuronosyltransferase: CpipJ_CPIJ000032, CpipJ_CPIJ000033, CpipJ_CPIJ000034, CpipJ_CPIJ000037, CpipJ_CPIJ000038, CpipJ_CPIJ000039, CpipJ_CPIJ000040, CpipJ_CPIJ000225, CpipJ_CPIJ000349, CpipJ_CPIJ000351, CpipJ_CPIJ000352, CpipJ_CPIJ004369, CpipJ_CPIJ004373, CpipJ_CPIJ005323, CpipJ_CPIJ005324, CpipJ_CPIJ006508, CpipJ_CPIJ007269, CpipJ_CPIJ008571, CpipJ_CPIJ010501, CpipJ_CPIJ010762, CpipJ_CPIJ012873, CpipJ_CPIJ012943, CpipJ_CPIJ015996, CpipJ_CPIJ015997, CpipJ_CPIJ015998, CpipJ_CPIJ015999.
- D-Glucuronolactone <=> D-Glucarate. D-Glucuronolactone + NAD+ + 2 H2O <=> D-Glucarate + NADH + H+ (R02957, EC 1.2.1.3). Catalysed by aldehyde dehydrogenase (NAD+): CpipJ_CPIJ003432, CpipJ_CPIJ007198, CpipJ_CPIJ014581; aldehyde dehydrogenase family 7 member A1: CpipJ_CPIJ009438.
- L-Arabitol <=> L-Arabinose. L-Arabitol + NAD+ <=> L-Arabinose + NADH + H+ (R01758, EC 1.1.1.21). Catalysed by aldehyde reductase: CpipJ_CPIJ003374, CpipJ_CPIJ003391, CpipJ_CPIJ003392, CpipJ_CPIJ003393, CpipJ_CPIJ003394, CpipJ_CPIJ003395, CpipJ_CPIJ003396, CpipJ_CPIJ003397, CpipJ_CPIJ007370.
- L-Arabitol <=> L-Arabinose. L-Arabitol + NADP+ <=> L-Arabinose + NADPH + H+ (R01759, EC 1.1.1.21). Catalysed by aldehyde reductase: CpipJ_CPIJ003374, CpipJ_CPIJ003391, CpipJ_CPIJ003392, CpipJ_CPIJ003393, CpipJ_CPIJ003394, CpipJ_CPIJ003395, CpipJ_CPIJ003396, CpipJ_CPIJ003397, CpipJ_CPIJ007370.
- (GlcNAc)3 (Man)3 (Asn)1 <=> (GlcNAc)3 (LFuc)1 (Man)3 (Asn)1. GDP-L-fucose + G00014 <=> GDP + G10770 (R09319, EC 2.4.1.68). Catalysed by glycoprotein 6-alpha-L-fucosyltransferase: CpipJ_CPIJ008380.
- (Gal)1 (GlcNAc)3 (LFuc)1 (Man)3 (Asn)1 <=> (Gal)1 (GlcNAc)2 (LFuc)1 (Man)3 (Asn)1. G13057 + H2O <=> N-Acetyl-D-glucosamine + G13058 (R09323, EC 3.2.1.52). Catalysed by hexosaminidase: CpipJ_CPIJ016192.
- (Gal)1 (GlcNAc)2 (LFuc)1 (Man)3 (Asn)1 <=> (Gal)1 (GlcNAc)2 (LFuc)2 (Man)3 (Asn)1. GDP-L-fucose + G13058 <=> GDP + G13059 (R09324, EC 2.4.1.-). Catalysed by alpha-1,3-fucosyltransferase: CpipJ_CPIJ006298, CpipJ_CPIJ006300, CpipJ_CPIJ006301.
- (GlcNAc)3 (LFuc)1 (Man)3 (Asn)1 <=> (GlcNAc)3 (LFuc)2 (Man)3. GDP-L-fucose + G10770 <=> GDP + G05477 (R11318, EC 2.4.1.214). Catalysed by glycoprotein 3-alpha-L-fucosyltransferase: CpipJ_CPIJ013202.
- (GlcNAc)3 (LFuc)2 (Man)3 <=> (GlcNAc)2 (LFuc)2 (Man)3 (Asn)1. G05477 + H2O <=> G10920 + N-Acetyl-D-glucosamine (R11317, EC 3.2.1.52). Catalysed by beta-hexosaminidase Fdl: CpipJ_CPIJ008768.
- (GlcNAc)4 (Man)3 (Xyl)1 (Asn)1 <=> (GlcNAc)4 (LFuc)1 (Man)3 (Xyl)1 (Asn)1. GDP-L-fucose + G00179 <=> GDP + G13056 (R09318, EC 2.4.1.214). Catalysed by glycoprotein 3-alpha-L-fucosyltransferase: CpipJ_CPIJ013202.
- Indole-3-acetaldehyde <=> Indole-3-acetate. Indole-3-acetaldehyde + NAD+ + H2O <=> Indole-3-acetate + NADH + H+ (R02678, EC 1.2.1.3). Catalysed by aldehyde dehydrogenase (NAD+): CpipJ_CPIJ003432, CpipJ_CPIJ007198, CpipJ_CPIJ014581; aldehyde dehydrogenase family 7 member A1: CpipJ_CPIJ009438.
- 3,4-Dihydroxy-L-phenylalanine <=> 3,4-Dihydroxyphenylacetaldehyde. 3,4-Dihydroxy-L-phenylalanine + Oxygen + H2O <=> 3,4-Dihydroxyphenylacetaldehyde + CO2 + Ammonia + Hydrogen peroxide (R11916, EC 4.1.1.107). Catalysed by 3,4-dihydroxyphenylacetaldehyde synthase: CpipJ_CPIJ013308.
- 3,4-Dihydroxyphenylacetaldehyde <=> 3,4-Dihydroxyphenylacetate. 3,4-Dihydroxyphenylacetaldehyde + NAD+ + H2O <=> 3,4-Dihydroxyphenylacetate + NADH + H+ (R03300, EC 1.2.1.5). Catalysed by aldehyde dehydrogenase (NAD(P)+): CpipJ_CPIJ002285, CpipJ_CPIJ002286.
- 3,4-Dihydroxyphenylacetaldehyde <=> 3,4-Dihydroxyphenylacetate. 3,4-Dihydroxyphenylacetaldehyde + NADP+ + H2O <=> 3,4-Dihydroxyphenylacetate + NADPH + H+ (R03302, EC 1.2.1.5). Catalysed by aldehyde dehydrogenase (NAD(P)+): CpipJ_CPIJ002285, CpipJ_CPIJ002286.
- Formylanthranilate <=> Anthranilate. Formylanthranilate + H2O <=> Formate + Anthranilate (R00988, EC 3.5.1.9). Catalysed by arylformamidase: CpipJ_CPIJ001121.
- L-Kynurenine <=> 4-(2-Aminophenyl)-2,4-dioxobutanoate. L-Kynurenine + 2-Oxoglutarate <=> 4-(2-Aminophenyl)-2,4-dioxobutanoate + L-Glutamate (R01956, EC 2.6.1.7). Catalysed by kynurenine---oxoglutarate transaminase / cysteine-S-conjugate beta-lyase / glutamine---phenylpyruvate transaminase: CpipJ_CPIJ008201.
- 3-Hydroxyanthranilate <=> Cinnavalininate. 2 3-Hydroxyanthranilate + 4 Oxygen <=> Cinnavalininate + 2 Superoxide + 2 Hydrogen peroxide + 2 H+ (R02670, EC 1.11.1.6). Catalysed by catalase: CpipJ_CPIJ007044.
- Nicotinate D-ribonucleotide <=> Nicotinate. Nicotinate D-ribonucleotide + Diphosphate + ADP + Orthophosphate <=> Nicotinate + 5-Phospho-alpha-D-ribose 1-diphosphate + ATP + H2O + H+ (R01724, EC 6.3.4.21). Catalysed by nicotinate phosphoribosyltransferase: CpipJ_CPIJ000363, CpipJ_CPIJ000364.
- Nicotinate D-ribonucleotide <=> Nicotinate D-ribonucleoside. Nicotinate D-ribonucleotide + H2O <=> Nicotinate D-ribonucleoside + Orthophosphate (R03346, EC 3.1.3.5). Catalysed by 5'-nucleotidase: CpipJ_CPIJ012957, CpipJ_CPIJ014113; 5'-nucleotidase: CpipJ_CPIJ015744.
- Nicotinate D-ribonucleoside <=> Nicotinate. Nicotinate D-ribonucleoside + Orthophosphate <=> Nicotinate + alpha-D-Ribose 1-phosphate + H+ (R02295, EC 2.4.2.1). Catalysed by purine-nucleoside phosphorylase: CpipJ_CPIJ007359, CpipJ_CPIJ015947.
- Nicotinate D-ribonucleotide <=> Nicotinate D-ribonucleoside. Nicotinate D-ribonucleotide + ADP <=> Nicotinate D-ribonucleoside + ATP (R03347, EC 2.7.1.173). Catalysed by nicotinamide/nicotinate riboside kinase: CpipJ_CPIJ000458.
- NAD+ <=> Nicotinamide. NAD+ + H2O <=> Nicotinamide + ADP-ribose (R00102, EC 3.2.2.6). Catalysed by NAD(+) hydrolase SARM1: CpipJ_CPIJ004908.
- NAD+ <=> NADP+. ATP + NAD+ <=> ADP + NADP+ (R00104, EC 2.7.1.23). Catalysed by NAD+ kinase: CpipJ_CPIJ008984, CpipJ_CPIJ018515.
- NAD+ <=> Nicotinamide. NAD+ + Histone N6-acetyl-L-lysine + H2O <=> Nicotinamide + Histone-L-lysine + O-Acetyl-ADP-ribose + H+ (R10633, EC 2.3.1.286). Catalysed by NAD-dependent protein deacetylase sirtuin 2: CpipJ_CPIJ016710; NAD-dependent protein deacetylase/lipoamidase sirtuin 4: CpipJ_CPIJ001373; NAD-dependent protein deacetylase sirtuin 6: CpipJ_CPIJ016671; NAD-dependent protein deacetylase sirtuin 7: CpipJ_CPIJ006726.
- NAD+ <=> Nicotinamide. NAD+ + Protein N6-acetyl-L-lysine + H2O <=> Nicotinamide + Protein lysine + O-Acetyl-ADP-ribose + H+ (R10634, EC 2.3.1.286). Catalysed by NAD-dependent protein deacetylase sirtuin 2: CpipJ_CPIJ016710; NAD-dependent protein deacetylase/lipoamidase sirtuin 4: CpipJ_CPIJ001373; NAD-dependent protein deacetylase sirtuin 6: CpipJ_CPIJ016671; NAD-dependent protein deacetylase sirtuin 7: CpipJ_CPIJ006726.
- NAD+ <=> NADP+. NADPH + NAD+ + H+ <=> NADP+ + NADH + H+ (R13176, EC 7.1.1.1). Catalysed by proton-translocating NAD(P)+ transhydrogenase: CpipJ_CPIJ003305.
- dGDP <=> dGTP. dGTP + Pyruvate <=> dGDP + Phosphoenolpyruvate (R01858, EC 2.7.1.40). Catalysed by pyruvate kinase: CpipJ_CPIJ008289.
- dGDP <=> dGMP. ATP + dGMP <=> ADP + dGDP (R02090, EC 2.7.4.8). Catalysed by guanylate kinase: CpipJ_CPIJ007795.
- dCDP <=> dCMP. ATP + dCMP <=> ADP + dCDP (R01665, EC 2.7.4.14). Catalysed by UMP-CMP kinase: CpipJ_CPIJ007255.
- Links Enzyme N6-(lipoyl)lysine + 4-Methyl-2-oxopentanoate and [Dihydrolipoyllysine-residue (2-methylpropanoyl)transferase] S-(3-methylbutanoyl)dihydrolipoyllysine. 4-Methyl-2-oxopentanoate + Enzyme N6-(lipoyl)lysine <=> [Dihydrolipoyllysine-residue (2-methylpropanoyl)transferase] S-(3-methylbutanoyl)dihydrolipoyllysine + CO2 (R01702, EC 1.2.4.4). Catalysed by 2-oxoisovalerate dehydrogenase E1 component subunit alpha: CpipJ_CPIJ011779; 2-oxoisovalerate dehydrogenase E1 component subunit beta: CpipJ_CPIJ014532.
- L-Arginine <=> N(omega)-Hydroxyarginine. L-Arginine + Oxygen + NADPH + H+ <=> N(omega)-Hydroxyarginine + NADP+ + H2O (R00558, EC 1.14.13.39). Catalysed by nitric-oxide synthase, brain: CpipJ_CPIJ000366, CpipJ_CPIJ019871.
- N(omega)-Hydroxyarginine <=> Nitric oxide. NADPH + 2 N(omega)-Hydroxyarginine + 2 Oxygen + H+ <=> NADP+ + 2 Nitric oxide + 2 L-Citrulline + 2 H2O (R00111, EC 1.14.13.39). Catalysed by nitric-oxide synthase, brain: CpipJ_CPIJ000366, CpipJ_CPIJ019871.
- 4-Aminobutanoate <=> Homocarnosine. Homocarnosine + H2O <=> 4-Aminobutanoate + L-Histidine (R01992, EC 3.4.13.18). Catalysed by cytosolic nonspecific dipeptidase: CpipJ_CPIJ017373.
- D-Arginine <=> 5-Guanidino-2-oxopentanoate. D-Arginine + H2O + Oxygen <=> 5-Guanidino-2-oxopentanoate + Ammonia + Hydrogen peroxide (R02923, EC 1.4.3.3). Catalysed by D-amino-acid oxidase: CpipJ_CPIJ002817, CpipJ_CPIJ007272, CpipJ_CPIJ007273.
- L-Citrulline <=> L-Arginine. 2 L-Arginine + 4 Oxygen + 3 NADPH + 3 H+ <=> 2 Nitric oxide + 2 L-Citrulline + 3 NADP+ + 4 H2O (R00557, EC 1.14.13.39). Catalysed by nitric-oxide synthase, brain: CpipJ_CPIJ000366, CpipJ_CPIJ019871.
- Pyridoxal phosphate <=> Pyridoxamine phosphate. Pyridoxamine phosphate + H2O + Oxygen <=> Pyridoxal phosphate + Ammonia + Hydrogen peroxide (R00277, EC 1.4.3.5). Catalysed by pyridoxamine 5'-phosphate oxidase: CpipJ_CPIJ011877.
- Pyridoxamine phosphate <=> Pyridoxamine. ATP + Pyridoxamine <=> ADP + Pyridoxamine phosphate (R02493, EC 2.7.1.35). Catalysed by pyridoxine kinase: CpipJ_CPIJ020058.
- Pyridoxamine phosphate <=> Pyridoxamine. Pyridoxamine + Orthophosphate <=> Pyridoxamine phosphate + H2O (R02494, EC 3.1.3.74). Catalysed by pyridoxal phosphate phosphatase PHOSPHO2: CpipJ_CPIJ009762.
- D-Gluconic acid <=> D-Glucono-1,5-lactone. D-Glucono-1,5-lactone + H2O <=> D-Gluconic acid (R01519, EC 3.1.1.17). Catalysed by gluconolactonase: CpipJ_CPIJ007125, CpipJ_CPIJ007230.
- D-Glucono-1,5-lactone <=> D-Glucose. D-Glucose + Quinone <=> D-Glucono-1,5-lactone + Hydroquinone (R00305, EC 1.1.5.9). Catalysed by glucose 1-dehydrogenase (FAD, quinone): CpipJ_CPIJ007624, CpipJ_CPIJ009583, CpipJ_CPIJ017019.
- Tryptamine <=> Indole-3-acetaldehyde. Tryptamine + H2O + Oxygen <=> Indole-3-acetaldehyde + Ammonia + Hydrogen peroxide (R02173, EC 1.4.3.4). Catalysed by monoamine oxidase: CpipJ_CPIJ017420.
- Androstenedione <=> 5alpha-Androstane-3,17-dione. 5alpha-Androstane-3,17-dione + NADP+ <=> Androstenedione + NADPH + H+ (R10242, EC 1.3.1.22). Catalysed by 3-oxo-5-alpha-steroid 4-dehydrogenase 3 / polyprenol reductase: CpipJ_CPIJ008625.
- Androsterone <=> Androsterone glucuronide. Androsterone + UDP-glucuronate <=> Androsterone glucuronide + UDP (R02478, EC 2.4.1.17). Catalysed by glucuronosyltransferase: CpipJ_CPIJ000032, CpipJ_CPIJ000033, CpipJ_CPIJ000034, CpipJ_CPIJ000037, CpipJ_CPIJ000038, CpipJ_CPIJ000039, CpipJ_CPIJ000040, CpipJ_CPIJ000225, CpipJ_CPIJ000349, CpipJ_CPIJ000351, CpipJ_CPIJ000352, CpipJ_CPIJ004369, CpipJ_CPIJ004373, CpipJ_CPIJ005323, CpipJ_CPIJ005324, CpipJ_CPIJ006508, CpipJ_CPIJ007269, CpipJ_CPIJ008571, CpipJ_CPIJ010501, CpipJ_CPIJ010762, CpipJ_CPIJ012873, CpipJ_CPIJ012943, CpipJ_CPIJ015996, CpipJ_CPIJ015997, CpipJ_CPIJ015998, CpipJ_CPIJ015999.
- Estrone <=> Estradiol-17beta. Estradiol-17beta + NAD+ <=> Estrone + NADH + H+ (R02352, EC 1.1.1.62). Catalysed by 17beta-estradiol 17-dehydrogenase / very-long-chain 3-oxoacyl-CoA reductase: CpipJ_CPIJ000572, CpipJ_CPIJ000573, CpipJ_CPIJ004378, CpipJ_CPIJ004379, CpipJ_CPIJ004380, CpipJ_CPIJ004381, CpipJ_CPIJ004382, CpipJ_CPIJ004383, CpipJ_CPIJ007736, CpipJ_CPIJ012646, CpipJ_CPIJ012647, CpipJ_CPIJ018602; 17beta-estradiol 17-dehydrogenase / 3alpha(17beta)-hydroxysteroid dehydrogenase (NAD+) / 3-oxoacyl-[acyl-carrier protein] reductase alpha subunit: CpipJ_CPIJ001771.
- Estriol <=> 16alpha-Hydroxyestrone. Estriol + NAD+ <=> 16alpha-Hydroxyestrone + NADH + H+ (R04681, EC 1.1.1.62). Catalysed by 17beta-estradiol 17-dehydrogenase / very-long-chain 3-oxoacyl-CoA reductase: CpipJ_CPIJ000572, CpipJ_CPIJ000573, CpipJ_CPIJ004378, CpipJ_CPIJ004379, CpipJ_CPIJ004380, CpipJ_CPIJ004381, CpipJ_CPIJ004382, CpipJ_CPIJ004383, CpipJ_CPIJ007736, CpipJ_CPIJ012646, CpipJ_CPIJ012647, CpipJ_CPIJ018602; 17beta-estradiol 17-dehydrogenase / 3alpha(17beta)-hydroxysteroid dehydrogenase (NAD+) / 3-oxoacyl-[acyl-carrier protein] reductase alpha subunit: CpipJ_CPIJ001771.
- Estriol <=> 16alpha-Hydroxyestrone. Estriol + NADP+ <=> 16alpha-Hydroxyestrone + NADPH + H+ (R04682, EC 1.1.1.62). Catalysed by 17beta-estradiol 17-dehydrogenase / very-long-chain 3-oxoacyl-CoA reductase: CpipJ_CPIJ000572, CpipJ_CPIJ000573, CpipJ_CPIJ004378, CpipJ_CPIJ004379, CpipJ_CPIJ004380, CpipJ_CPIJ004381, CpipJ_CPIJ004382, CpipJ_CPIJ004383, CpipJ_CPIJ007736, CpipJ_CPIJ012646, CpipJ_CPIJ012647, CpipJ_CPIJ018602; 17beta-estradiol 17-dehydrogenase / 3alpha(17beta)-hydroxysteroid dehydrogenase (NAD+) / 3-oxoacyl-[acyl-carrier protein] reductase alpha subunit: CpipJ_CPIJ001771.
- Estrone <=> Estradiol-17beta. Estradiol-17beta + NADP+ <=> Estrone + NADPH + H+ (R02353, EC 1.1.1.62). Catalysed by 17beta-estradiol 17-dehydrogenase / very-long-chain 3-oxoacyl-CoA reductase: CpipJ_CPIJ000572, CpipJ_CPIJ000573, CpipJ_CPIJ004378, CpipJ_CPIJ004379, CpipJ_CPIJ004380, CpipJ_CPIJ004381, CpipJ_CPIJ004382, CpipJ_CPIJ004383, CpipJ_CPIJ007736, CpipJ_CPIJ012646, CpipJ_CPIJ012647, CpipJ_CPIJ018602; 17beta-estradiol 17-dehydrogenase / 3alpha(17beta)-hydroxysteroid dehydrogenase (NAD+) / 3-oxoacyl-[acyl-carrier protein] reductase alpha subunit: CpipJ_CPIJ001771.
- Thymidine <=> dTMP. ATP + Thymidine <=> ADP + dTMP (R01567, EC 2.7.1.145). Catalysed by deoxynucleoside kinase: CpipJ_CPIJ003276.
- Thymidine <=> dTMP. dTMP + H2O <=> Thymidine + Orthophosphate (R01569, EC 3.1.3.5). Catalysed by 5'-nucleotidase: CpipJ_CPIJ012957, CpipJ_CPIJ014113; 5'-nucleotidase: CpipJ_CPIJ015744.
- Biotin <=> Biotinyl-5'-AMP. ATP + Biotin <=> Diphosphate + Biotinyl-5'-AMP (R01074, EC 6.3.4.10, 6.3.4.11, 6.3.4.15, 6.3.4.9). Catalysed by biotin---protein ligase: CpipJ_CPIJ007071, CpipJ_CPIJ007072.
- Biotinyl-5'-AMP <=> Holo-[carboxylase]. Biotinyl-5'-AMP + Apo-[carboxylase] <=> AMP + Holo-[carboxylase] (R05145, EC 6.3.4.10, 6.3.4.11, 6.3.4.15, 6.3.4.9). Catalysed by biotin---protein ligase: CpipJ_CPIJ007071, CpipJ_CPIJ007072.
